Vitamin B2 metabolism in Escherichia coli 2872000
Subsystem of AGORA2 Escherichia coli 2872000, a genome-scale metabolic model of Escherichia coli 2872000, version 2.01. It holds 16 reactions and 19 genes.

1. 3,4-Dihydroxy-2-butanone-4-phosphate synthase (DB4PS), EC 4.1.99.12
   D-ribulose 5-phosphate(2-) -> 3,4-dihydroxy-2-butanone 4-phosphate + Formate + H+  (cytosol)
   Genes: 1116033.3.3598_6.peg

2. riboflavin synthase (RBFSa), EC 2.5.1.9
   4-(1-D-Ribitylamino)-5-aminouracil + 3,4-dihydroxy-2-butanone 4-phosphate -> 6,7-Dimethyl-8-(1-D-ribityl)lumazine + 2 H2O + phosphate  (cytosol)
   Genes: 1116033.3.451_8.peg

3. riboflavin synthase (RBFSb), EC 2.5.1.9
   2 6,7-Dimethyl-8-(1-D-ribityl)lumazine -> 4-(1-D-Ribitylamino)-5-aminouracil + Riboflavin  (cytosol)
   Genes: 1116033.3.1915_10.peg

4. CTP:riboflavin 5-phosphotransferase (RBF5PT)
   CTP + Riboflavin <-> CDP + FMN + H+  (cytosol)
   Genes: WP_001705461.1

5. Acid Phosphatase (FMN) (ACP1_FMN_), EC 3.1.3.2
   FMN + H2O -> phosphate + Riboflavin  (cytosol)
   Genes: WP_024173188.1

6. Riboflavin Kinase (RBFK), EC 2.7.1.26
   ATP + Riboflavin -> ADP + FMN + H+  (cytosol)
   Genes: 1116033.3.9_19_17.peg

7. FMN Adenylyltransferase (FMNAT), EC 2.7.7.2
   ATP + FMN + H+ -> FAD + Diphosphate  (cytosol)
   Genes: 1116033.3.9_19_17.peg

8. FMN reductase (FMNRx), EC 1.5.1.29
   FMN + H+ + NADH -> Reduced FMN + NAD+  (cytosol)
   Genes: EC2872000_RS05620 or WP_001704912.1

9. diaminohydroxyphosphoribosylaminopryrimidine deaminase (25drapp) (DHPPDA2), EC 3.5.4.26
   2,5-Diamino-6-(ribosylamino)-4-(3H)-pyrimidinone 5-phosphate + H2O + H+ -> 5-Amino-6-(5-phosphoribosylamino)uracil + Ammonium  (cytosol)
   Genes: 1116033.3.450_2_5.peg

10. 5-amino-6-(5-phosphoribosylamino)uracil reductase (APRAUR), EC 1.1.1.193
   5-Amino-6-(5-phosphoribosylamino)uracil + H+ + NADPH -> 5-Amino-6-(5-phosphoribitylamino)uracil + NADP+  (cytosol)
   Genes: 1116033.3.450_2_5.peg

11. pyrimidine phosphatase (PMDPHT), EC 3.1.3.-
   5-Amino-6-(5-phosphoribitylamino)uracil + H2O -> 4-(1-D-Ribitylamino)-5-aminouracil + phosphate  (cytosol)
   Genes: WP_001299673.1

12. Ferroxidase (FERO), EC 1.16.3.1
   4 Fe2+ + 4 H+ + O2 -> 4 Fe3+ + 2 H2O  (cytosol)
   Genes: EC2872000_RS04680

13. GTP cyclohydrolase II (GTPCII), EC 3.5.4.25
   GTP + 3 H2O -> 2,5-Diamino-6-hydroxy-4-(5-phosphoribosylamino)-pyrimidine + Formate + 2 H+ + Diphosphate  (cytosol)
   Genes: 1116033.3.1533.peg

14. diaminohydroxyphosphoribosylaminopyrimidine deaminase (DHPPDA), EC 3.5.4.26
   2,5-Diamino-6-hydroxy-4-(5-phosphoribosylamino)-pyrimidine + H2O + H+ -> 5-Amino-6-(5-phosphoribosylamino)uracil + Ammonium  (cytosol)
   Genes: (EC2872000_RS02295 and EC2872000_RS02295) or (EC2872000_RS16755 or WP_001336279.1)

15. GTP diphosphokinase (GTPDPK), EC 2.7.6.5
   ATP + GTP -> AMP + Guanosine 3-diphosphate 5-triphosphate + H+  (cytosol)
   Genes: EC2872000_RS16255 or EC2872000_RS21455

16. 5-Nucleotidase (dTMP) (NTD5_a), EC 3.1.3.35, 3.1.3.5, 3.1.3.89
   H2O + NMN -> phosphate + N-Ribosylnicotinamide  (cytosol)
   Genes: EC2872000_RS02630 or EC2872000_RS23370